Path2Models BMID000000141687: Purine metabolism
Organism: Rubrobacter xylanophilus (strain DSM 9941 / NBRC 16129)
94 reactions and 118 genes.
The model assigns no subsystems; reactions are grouped by the KEGG pathway of their KEGG reaction, so a group may be only a fragment of its pathway. Arrows are two-way because the pipeline did not curate directions.

1. ATP:pyruvate 2-O-phosphotransferase (MNXR4545_i), EC 2.7.1.40
   pyruvate + ATP <-> H(+) + ADP + phosphoenolpyruvate  (intracellular)
   Genes: Rxyl_0913 or Rxyl_1532 or Rxyl_1574 or Rxyl_3073 or MetaCyc_GH8O_923_MONOMER

2. GTP:pyruvate 2-O-phosphotransferase (MNXR59149_i), EC 2.7.1.40
   H(+) + pyruvate + GTP <-> H(+) + GDP(2-) + phosphoenolpyruvate  (intracellular)
   Genes: Rxyl_0913 or Rxyl_1532

3. 2'-Deoxyguanosine 5'-diphosphate:oxidized-thioredoxin 2'-oxidoreductase (MNXR55888_i), EC 1.17.4.1
   thioredoxin + GDP(2-) <-> thioredoxin disulfide + H2O + dGDP  (intracellular)
   Genes: Rxyl_2874

4. ATP:dGMP phosphotransferase (MNXR55214_i), EC 2.7.4.12, 2.7.4.8
   dGDP + ADP <-> ATP + dGMP(2-)  (intracellular)
   Genes: Rxyl_1473

5. 2'-Deoxyguanosine 5'-monophosphate phosphohydrolase (MNXR3881_i), EC 3.1.3.2, 3.1.3.31, 3.1.3.5, 3.1.3.6, 3.6.1.11
   H2O + dGMP(2-) <-> 2'-deoxyguanosine + phosphate  (intracellular)
   Genes: Rxyl_0306 or Rxyl_2311

6. dGTP triphosphohydrolase (MNXR3905_i), EC 3.1.5.1
   H2O + dGTP(3-) <-> H(+) + triphosphate(4-) + 2'-deoxyguanosine  (intracellular)
   Genes: Rxyl_1503

7. ATP:deoxyguanosine 5'-phosphotransferase (MNXR1527_i), EC 2.7.1.113, 2.7.1.74
   H(+) + dGMP(2-) + ADP <-> ATP + 2'-deoxyguanosine  (intracellular)
   Genes: Rxyl_0306 or Rxyl_2311

8. Deoxyguanosine:orthophosphate ribosyltransferase (MNXR4525_i), EC 2.4.2.1, 2.4.2.4
   guanine + 2-deoxy-alpha-D-ribose 1-phosphate(2-) <-> 2'-deoxyguanosine + phosphate  (intracellular)
   Genes: MetaCyc_GH8O_612_MONOMER

9. 2'-Deoxyguanosine 5'-triphosphate diphosphohydrolase (MNXR3894_i), EC 3.5.4.25, 3.6.1.-, 3.6.1.19, 3.6.1.23, 3.6.1.55, 3.6.1.56
   H2O + dGTP(3-) <-> H(+) + diphosphate(3-) + dGMP(2-)  (intracellular)
   Genes: Rxyl_2326

10. 5-phosphoribosylamine:diphosphate phospho-alpha-D-ribosyltransferase (glutamate-amidating) (MNXR55597_i), EC 2.4.2.14
   H2O + L-glutamine zwitterion + 5-phosphoribosyl diphosphate <-> diphosphate(3-) + 5-phosphonato-D-ribosylaminium(1-) + L-glutamate  (intracellular)
   Genes: Rxyl_0997 or MetaCyc_GH8O_1009_MONOMER

11. Xanthosine-5'-phosphate:L-glutamine amido-ligase (AMP-forming) (MNXR32727_i), EC 6.3.4.1, 6.3.5.2
   H2O + 5'-xanthylate(2-) + ATP + L-glutamine zwitterion <-> 2 H(+) + diphosphate(3-) + GMP(3-) + AMP + L-glutamate  (intracellular)
   Genes: Rxyl_0816 or MetaCyc_GH8O_1047_MONOMER or MetaCyc_GH8O_824_MONOMER

12. 5'-Phosphoribosylformylglycinamide:L-glutamine amido-ligase (ADP-forming) (MNXR55855_i), EC 6.3.5.3
   H2O + ATP + L-glutamine zwitterion + N(2)-formyl-N(1)-(5-phospho-D-ribosyl)glycinamide(2-) <-> H(+) + 2-(Formamido)-N1-(5-prime-phosphoribosyl)acetamidine + ADP + L-glutamate + phosphate  (intracellular)
   Genes: Rxyl_0994 or Rxyl_0995 or Rxyl_0996 or MetaCyc_GH8O_1006_MONOMER or MetaCyc_GH8O_1007_MONOMER or MetaCyc_GH8O_1008_MONOMER

13. 2-(Formamido)-N1-(5-phosphoribosyl)acetamidine cyclo-ligase (ADP-forming) (MNXR55853_i), EC 6.3.3.1
   H(+) + ATP + 2-(Formamido)-N1-(5-prime-phosphoribosyl)acetamidine <-> H(+) + 5-amino-1-(5-phosphonato-D-ribosyl)imidazol-3-ium + ADP + phosphate  (intracellular)
   Genes: Rxyl_0998 or MetaCyc_GH8O_1010_MONOMER

14. 5-amino-1-(5-phospho-D-ribosyl)imidazole:carbon-dioxide ligase (ADP-forming) (MNXR590_i), EC 6.3.4.18
   2 H(+) + 5-carboxylatoamino-1-(5-O-phosphonato-D-ribosyl)imidazole(3-) + ADP + phosphate <-> ATP + 5-amino-1-(5-phosphonato-D-ribosyl)imidazol-3-ium + bicarbonate  (intracellular)
   Genes: Rxyl_0254 or MetaCyc_GH8O_257_MONOMER

15. 1-(5-phospho-D-ribosyl)-5-amino-4-imidazolecarboxylate carboxy-lyase (MNXR592_i), EC 4.1.1.21
   2 H(+) + 5-amino-1-(5-phosphonato-D-ribosyl)imidazole-4-carboxylate <-> CO(2) + 5-amino-1-(5-phosphonato-D-ribosyl)imidazol-3-ium  (intracellular)
   Genes: MetaCyc_GH8O_3116_MONOMER or MetaCyc_GH8O_256_MONOMER or MetaCyc_GH8O_257_MONOMER

16. allantoate amidinohydrolase (decarboxylating) (MNXR56553_i), EC 3.5.3.9
   2 H(+) + H2O + allantoate <-> CO(2) + NH4(+) + (S)-2-ureidoglycine  (intracellular)
   Genes: Rxyl_1854

17. ATP:carbamate phosphotransferase (MNXR1064_i), EC 2.7.2.2
   2 H(+) + carbamoyl phosphate(2-) + ADP <-> CO(2) + NH4(+) + ATP  (intracellular)
   Genes: Rxyl_2848 or MetaCyc_GH8O_2908_MONOMER

18. 2-oxo-4-hydroxy-4-carboxy-5-ureidoimidazoline decarboxylase (MNXR60197_i), EC 4.1.1.-, 4.1.1.n1
   H(+) + 5-hydroxy-2-oxo-4-ureido-2,5-dihydro-1H-imidazole-5-carboxylate <-> CO(2) + Allantoin  (intracellular)
   Genes: Rxyl_2841

19. Allantoin amidohydrolase (MNXR55024_i), EC 3.5.2.5
   H2O + Allantoin <-> H(+) + allantoate  (intracellular)
   Genes: Rxyl_2845 or MetaCyc_GH8O_2905_MONOMER

20. Allantoate amidinohydrolase (MNXR665_i), EC 3.5.3.4
   H2O + allantoate <-> urea + (-)-ureidoglycolate  (intracellular)

21. Adenine aminohydrolase (MNXR473_i), EC 3.5.4.2
   H(+) + adenine + H2O <-> NH4(+) + hypoxanthine  (intracellular)
   Genes: Rxyl_0377 or Rxyl_1744 or MetaCyc_GH8O_382_MONOMER or MetaCyc_GH8O_1778_MONOMER

22. IMP:diphosphate phospho-D-ribosyltransferase (MNXR55640_i), EC 2.4.2.8
   hypoxanthine + 5-phosphoribosyl diphosphate <-> diphosphate(3-) + IMP(2-)  (intracellular)
   Genes: Rxyl_2186 or Rxyl_2835 or MetaCyc_GH8O_2230_MONOMER or MetaCyc_GH8O_2895_MONOMER

23. IMP:L-aspartate ligase (GDP-forming) (MNXR54990_i), EC 6.3.4.4
   H(+) + IMP(2-) + L-aspartate(1-) + GTP <-> 2 H(+) + GDP(2-) + N(6)-(1,2-dicarboxylatoethyl)-AMP(4-) + phosphate  (intracellular)
   Genes: Rxyl_0990 or MetaCyc_GH8O_1002_MONOMER

24. N6-(1,2-dicarboxyethyl)AMP AMP-lyase (fumarate-forming) (MNXR514_i), EC 4.3.2.2
   AMP + fumarate(2-) <-> N(6)-(1,2-dicarboxylatoethyl)-AMP(4-)  (intracellular)
   Genes: Rxyl_0992 or MetaCyc_GH8O_1004_MONOMER

25. ATP:GMP phosphotransferase (MNXR55568_i), EC 2.7.4.8
   H(+) + GMP(3-) + ATP <-> GDP(2-) + ADP  (intracellular)
   Genes: Rxyl_1473 or MetaCyc_GH8O_1498_MONOMER

26. polyribonucleotide:phosphate guanylyltransferase (MNXR59154_i), EC 2.7.7.8
   A 3'-phosphopolynucleotide + phosphate <-> GDP(2-) + A 3'-phosphopolynucleotide  (intracellular)
   Genes: Rxyl_1418

27. polyribonucleotide:phosphate adenylyltransferase (MNXR59152_i), EC 2.7.7.8
   A 3'-phosphopolynucleotide + phosphate <-> A 3'-phosphopolynucleotide + ADP  (intracellular)
   Genes: Rxyl_1418

28. ATP:polynucleotide adenylyltransferase (MNXR59150_i), EC 2.7.7.19, 2.7.7.48, 2.7.7.6
   ATP + A 3'-phosphopolynucleotide <-> diphosphate(3-) + A 3'-phosphopolynucleotide  (intracellular)
   Genes: Rxyl_1472 or Rxyl_2128 or Rxyl_2161 or Rxyl_2162

29. GTP:RNA guanylyltransferase (DNA-directed) (MNXR59156_i), EC 2.7.7.48, 2.7.7.6
   A 3'-phosphopolynucleotide + GTP <-> diphosphate(3-) + A 3'-phosphopolynucleotide  (intracellular)
   Genes: Rxyl_1472 or Rxyl_2128 or Rxyl_2161 or Rxyl_2162

30. Deoxyadenosine 5'-triphosphate:DNA deoxynucleotidyltransferase (DNA-directed) (MNXR14582_i), EC 2.7.7.7
   diphosphate(3-) + DNA <-> dATP + DNA  (intracellular)
   Genes: Rxyl_0002 or Rxyl_1096 or Rxyl_1518 or Rxyl_1961 or Rxyl_2025 or Rxyl_2444 or Rxyl_2984 or Rxyl_3166

31. ATP:dADP phosphotransferase (MNXR55765_i), EC 2.7.4.6
   ATP + dADP <-> dATP + ADP  (intracellular)
   Genes: Rxyl_1532 or Rxyl_0913 or MetaCyc_GH8O_1560_MONOMER

32. dATP:pyruvate 2-O-phosphotransferase (MNXR59224_i), EC 2.7.1.40
   pyruvate + dATP <-> H(+) + dADP + phosphoenolpyruvate  (intracellular)
   Genes: Rxyl_0913 or Rxyl_1532

33. 2'-Deoxyadenosine 5'-diphosphate:oxidized-thioredoxin 2'-oxidoreductase (MNXR55886_i), EC 1.17.4.1
   thioredoxin + ADP <-> thioredoxin disulfide + H2O + dADP  (intracellular)
   Genes: Rxyl_2874 or MetaCyc_GH8O_2936_MONOMER

34. ATP:dAMP phosphotransferase (MNXR55198_i), EC 2.7.4.11, 2.7.4.3
   dADP + ADP <-> ATP + dAMP  (intracellular)
   Genes: Rxyl_2134

35. 2'-Deoxyadenosine 5'-monophosphate phosphohydrolase (MNXR3879_i), EC 3.1.3.5
   H2O + dAMP <-> 2'-deoxyadenosine + phosphate  (intracellular)
   Genes: Rxyl_0306 or Rxyl_2311

36. ATP:deoxyadenosine 5'-phosphotransferase (MNXR1405_i), EC 2.7.1.74, 2.7.1.76
   H(+) + dAMP + ADP <-> ATP + 2'-deoxyadenosine  (intracellular)
   Genes: Rxyl_0306 or Rxyl_2311

37. Deoxyadenosine:orthophosphate ribosyltransferase (MNXR4523_i), EC 2.4.2.1, 2.4.2.4
   adenine + 2-deoxy-alpha-D-ribose 1-phosphate(2-) <-> 2'-deoxyadenosine + phosphate  (intracellular)

38. Deoxyadenosine aminohydrolase (MNXR1403_i), EC 3.5.4.17, 3.5.4.4
   H(+) + H2O + 2'-deoxyadenosine <-> NH4(+) + 2'-deoxyinosine  (intracellular)

39. Deoxyinosine:orthophosphate ribosyltransferase (MNXR4527_i), EC 2.4.2.1, 2.4.2.4
   hypoxanthine + 2-deoxy-alpha-D-ribose 1-phosphate(2-) <-> phosphate + 2'-deoxyinosine  (intracellular)
   Genes: MetaCyc_GH8O_612_MONOMER

40. Xanthosine-5'-phosphate:ammonia ligase (AMP-forming) (MNXR2788_i), EC 6.3.4.1, 6.3.5.2
   2 H(+) + diphosphate(3-) + GMP(3-) + AMP <-> NH4(+) + 5'-xanthylate(2-) + ATP  (intracellular)
   Genes: Rxyl_0816 or MetaCyc_GH8O_824_MONOMER

41. Adenosine aminohydrolase (MNXR466_i), EC 3.5.4.4
   H(+) + H2O + adenosine <-> NH4(+) + inosine  (intracellular)

42. Inosine 5'-monophosphate phosphohydrolase (MNXR3873_i), EC 3.1.3.1, 3.1.3.31, 3.1.3.5
   inosine + phosphate <-> IMP(2-) + H2O  (intracellular)
   Genes: Rxyl_0306 or Rxyl_2311 or MetaCyc_GH8O_2361_MONOMER

43. IMP:NAD+ oxidoreductase (MNXR3100_i), EC 1.1.1.205
   H(+) + NADH(2-) + 5'-xanthylate(2-) <-> IMP(2-) + H2O + NAD(+)  (intracellular)
   Genes: Rxyl_0815 or MetaCyc_GH8O_823_MONOMER

44. Inosine 5'-triphosphate pyrophosphohydrolase (MNXR3904_i), EC 3.6.1.-, 3.6.1.19, 3.6.1.8
   H2O + ITP(3-) <-> H(+) + diphosphate(3-) + IMP(2-)  (intracellular)
   Genes: Rxyl_2326

45. IMP 1,2-hydrolase (decyclizing) (MNXR3099_i), EC 2.1.2.3, 3.5.4.10
   IMP(2-) + H2O <-> 5-formamido-1-(5-phospho-D-ribosyl)imidazole-4-carboxamide(2-)  (intracellular)
   Genes: Rxyl_1000 or MetaCyc_GH8O_1012_MONOMER

46. 10-Formyltetrahydrofolate:5'-phosphoribosyl-5-amino-4-imidazolecarboxamide formyltransferase (MNXR588_i), EC 2.1.2.3
   10-formyltetrahydrofolate(2-) + 5-amino-1-(5-phospho-D-ribosyl)imidazole-4-carboxamide(2-) <-> 5-formamido-1-(5-phospho-D-ribosyl)imidazole-4-carboxamide(2-) + (6S)-5,6,7,8-tetrahydrofolate  (intracellular)
   Genes: Rxyl_1000 or Rxyl_0766 or Rxyl_0999 or Rxyl_1568 or Rxyl_2519 or MetaCyc_GH8O_1012_MONOMER

47. 5-formaminoimidazole-4-carboxamide-1-beta-D-ribofuranosyl 5'-monophosphate synthetase (MNXR589_i), EC 6.3.4.-
   ATP + 5-amino-1-(5-phospho-D-ribosyl)imidazole-4-carboxamide(2-) + formate <-> 5-formamido-1-(5-phospho-D-ribosyl)imidazole-4-carboxamide(2-) + ADP + phosphate  (intracellular)
   Genes: Rxyl_1000

48. 10-Formyltetrahydrofolate:5'-phosphoribosylglycinamide formyltransferase (MNXR2551_i), EC 2.1.2.2
   H(+) + N(2)-formyl-N(1)-(5-phospho-D-ribosyl)glycinamide(2-) + (6S)-5,6,7,8-tetrahydrofolate <-> 10-formyltetrahydrofolate(2-) + N(1)-(5-phospho-D-ribosyl)glycinamide(1-)  (intracellular)
   Genes: Rxyl_0999 or Rxyl_0766 or Rxyl_1000 or Rxyl_1568 or Rxyl_2519 or MetaCyc_GH8O_1011_MONOMER

49. 5-Phospho-D-ribosylamine:glycine ligase (ADP-forming) (MNXR4421_i), EC 6.3.4.13
   H(+) + N(1)-(5-phospho-D-ribosyl)glycinamide(1-) + ADP + phosphate <-> glycine + ATP + 5-phosphonato-D-ribosylaminium(1-)  (intracellular)
   Genes: Rxyl_0991 or MetaCyc_GH8O_1003_MONOMER

50. 5'-Inosinate phosphoribohydrolase (MNXR56494_i), EC 3.2.2.12
   hypoxanthine + D-ribose 5-phosphate <-> IMP(2-) + H2O  (intracellular)
   Genes: Rxyl_2186 or Rxyl_2835

51. AMP:diphosphate phospho-D-ribosyltransferase (MNXR54984_i), EC 2.4.2.7, 2.4.2.8
   adenine + 5-phosphoribosyl diphosphate <-> diphosphate(3-) + AMP  (intracellular)
   Genes: Rxyl_1432 or MetaCyc_GH8O_1457_MONOMER

52. XMP:pyrophosphate phosphoribosyltransferase (MNXR56050_i), EC 2.4.2.22, 2.4.2.8
   9H-xanthine + 5-phosphoribosyl diphosphate <-> diphosphate(3-) + 5'-xanthylate(2-)  (intracellular)
   Genes: Rxyl_2186 or Rxyl_2835

53. GMP:diphosphate 5-phospho-alpha-D-ribosyltransferase (MNXR55611_i), EC 2.4.2.22, 2.4.2.7, 2.4.2.8
   guanine + 5-phosphoribosyl diphosphate <-> diphosphate(3-) + GMP(3-)  (intracellular)
   Genes: Rxyl_2186 or Rxyl_2835 or Rxyl_1432 or MetaCyc_GH8O_2230_MONOMER or MetaCyc_GH8O_2895_MONOMER

54. Guanosine 5'-monophosphate phosphohydrolase (MNXR3882_i), EC 3.1.3.1, 3.1.3.2, 3.1.3.25, 3.1.3.31, 3.1.3.5, 3.1.3.6, 3.6.1.11
   guanosine + phosphate <-> GMP(3-) + H2O  (intracellular)
   Genes: Rxyl_0306 or Rxyl_2311 or MetaCyc_GH8O_2361_MONOMER

55. GTP diphosphohydrolase (diphosphate-forming) (MNXR3897_i), EC 3.5.4.25, 3.6.1.19, 3.6.1.55, 3.6.1.8, 3.6.1.9
   H2O + GTP <-> H(+) + diphosphate(3-) + GMP(3-)  (intracellular)
   Genes: Rxyl_2326

56. Deoxyguanosine 5'-triphosphate:DNA deoxynucleotidyltransferase (DNA-directed) (MNXR14583_i), EC 2.7.7.7
   diphosphate(3-) + DNA <-> dGTP(3-) + DNA  (intracellular)
   Genes: Rxyl_0002 or Rxyl_1096 or Rxyl_1518 or Rxyl_1961 or Rxyl_2025 or Rxyl_2444 or Rxyl_2984 or Rxyl_3166

57. ATP:dGDP phosphotransferase (MNXR55762_i), EC 2.7.4.6
   H(+) + ATP + dGDP <-> dGTP(3-) + ADP  (intracellular)
   Genes: Rxyl_1532 or Rxyl_0913 or MetaCyc_GH8O_1560_MONOMER

58. dGTP:pyruvate 2-O-phosphotransferase (MNXR59293_i), EC 2.7.1.40
   pyruvate + dGTP(3-) <-> H(+) + dGDP + phosphoenolpyruvate  (intracellular)
   Genes: Rxyl_0913 or Rxyl_1532

59. ATP:sulfate adenylyltransferase (MNXR4764_i), EC 2.7.7.4
   H(+) + ATP + sulfate <-> diphosphate(3-) + adenosine 5'-phosphosulfate  (intracellular)
   Genes: Rxyl_0966 or MetaCyc_GH8O_977_MONOMER

60. ATP:adenylylsulfate 3'-phosphotransferase (MNXR513_i), EC 2.7.1.25
   H(+) + 3'-phosphoadenosine-5'-phosphosulfate + ADP <-> adenosine 5'-phosphosulfate + ATP  (intracellular)
   Genes: Rxyl_0967 or Rxyl_2355 or MetaCyc_GH8O_978_MONOMER or MetaCyc_GH8O_2405_MONOMER

61. XTP pyrophosphohydrolase (MNXR3896_i), EC 3.6.1.-, 3.6.1.19
   H(+) + diphosphate(3-) + 5'-xanthylate(2-) <-> XTP(3-) + H2O  (intracellular)
   Genes: Rxyl_2326

62. 2'-Deoxyinosine-5'-triphosphate pyrophosphohydrolase (MNXR55792_i), EC 3.6.1.-, 3.6.1.19
   dITP + H2O <-> H(+) + diphosphate(3-) + dIMP  (intracellular)
   Genes: Rxyl_2326

63. 1-(5'-Phosphoribosyl)-5-amino-4-imidazolecarboxamide:pyrophosphate phosphoribosyltransferase (MNXR54985_i), EC 2.4.2.7
   5-phosphoribosyl diphosphate + 5-amino-4-imidazolecarboxyamide <-> diphosphate(3-) + 5-amino-1-(5-phospho-D-ribosyl)imidazole-4-carboxamide(2-)  (intracellular)
   Genes: Rxyl_1432

64. 1-(5'-Phosphoribosyl)-5-amino-4-(N-succinocarboxamide)-imidazole AMP-lyase (MNXR515_i), EC 4.3.2.2
   (2S)-2-[5-amino-1-(5-O-phosphonato-beta-D-ribosyl)imidazole-4-carboxamido]succinate <-> 5-amino-1-(5-phospho-D-ribosyl)imidazole-4-carboxamide(2-) + fumarate(2-)  (intracellular)
   Genes: Rxyl_0992 or MetaCyc_GH8O_1004_MONOMER

65. guanosine-3',5'-bis(diphosphate) 3'-diphosphohydrolase (MNXR55843_i), EC 3.1.7.2
   H(+) + guanosine 3',5'-bis(diphosphate) + H2O <-> diphosphate(3-) + GDP(2-)  (intracellular)
   Genes: MetaCyc_GH8O_1362_MONOMER

66. ATP:GDP phosphotransferase (MNXR55757_i), EC 2.7.4.6, 2.7.4.8
   H(+) + GTP + ADP <-> ATP + GDP(2-)  (intracellular)
   Genes: Rxyl_1532 or Rxyl_0913

67. GTP phosphohydrolase (MNXR55786_i), EC 3.6.1.15, 3.6.1.3, 3.6.1.5, 3.6.5.-, 3.6.5.1, 3.6.5.2, 3.6.5.3, 3.6.5.4, 3.6.5.5, 3.6.5.6, 3.6.5.n1
   H(+) + H2O + GTP <-> H(+) + GDP(2-) + phosphate  (intracellular)
   Genes: MetaCyc_GH8O_2196_MONOMER or MetaCyc_GH8O_2210_MONOMER or MetaCyc_GH8O_1551_MONOMER

68. Xanthosine 5'-phosphate phosphohydrolase (MNXR3872_i), EC 3.1.3.5
   H2O + 5'-xanthylate(2-) <-> xanthosine + phosphate  (intracellular)
   Genes: Rxyl_0306 or Rxyl_2311 or MetaCyc_GH8O_2361_MONOMER

69. Xanthosine ribohydrolase (MNXR56361_i), EC 3.2.2.1
   H2O + xanthosine <-> 9H-xanthine + beta-D-ribose  (intracellular)
   Genes: Rxyl_1896

70. Adenosine ribohydrolase (MNXR56080_i), EC 3.2.2.1, 3.2.2.7, 3.2.2.8
   H2O + adenosine <-> adenine + beta-D-ribose  (intracellular)
   Genes: Rxyl_1896

71. Inosine ribohydrolase (MNXR56144_i), EC 3.2.2.1, 3.2.2.2, 3.2.2.8
   H2O + inosine <-> hypoxanthine + beta-D-ribose  (intracellular)
   Genes: Rxyl_1896

72. Guanosine ribohydrolase (MNXR56161_i), EC 3.2.2.1, 3.2.2.2, 3.2.2.8
   H2O + guanosine <-> guanine + beta-D-ribose  (intracellular)
   Genes: Rxyl_1896

73. guanosine:phosphate alpha-D-ribosyltransferase (MNXR4524_i), EC 2.4.2.1, 2.4.2.15
   guanine + alpha-D-ribose 1-phosphate(2-) <-> guanosine + phosphate  (intracellular)
   Genes: MetaCyc_GH8O_612_MONOMER

74. Guanine aminohydrolase (MNXR2844_i), EC 3.5.4.3
   H(+) + H2O + guanine <-> NH4(+) + 9H-xanthine  (intracellular)
   Genes: MetaCyc_GH8O_2898_MONOMER

75. hypoxanthine:NAD+ oxidoreductase (MNXR3054_i), EC 1.1.1.204, 1.17.1.4
   H2O + hypoxanthine + NAD(+) <-> H(+) + NADH(2-) + 9H-xanthine  (intracellular)
   Genes: MetaCyc_GH8O_115_MONOMER or MetaCyc_GH8O_1906_MONOMER or MetaCyc_GH8O_1908_MONOMER or MetaCyc_GH8O_2899_MONOMER

76. urate,NADH:oxygen oxidoreductase (5-hydroxyisourate forming) (MNXR8992_i), EC 1.14.13.113
   H(+) + NADH(2-) + dioxygen + 7,9-dihydro-1H-purine-2,6,8(3H)-trione <-> 5-hydroxyisouric acid + H2O + NAD(+)  (intracellular)
   Genes: Rxyl_2843

77. Urate:oxygen oxidoreductase (MNXR7357_i), EC 1.7.3.3
   H2O + dioxygen + 7,9-dihydro-1H-purine-2,6,8(3H)-trione <-> 5-hydroxyisouric acid + hydrogen peroxide  (intracellular)
   Genes: Rxyl_2843

78. 5-hydroxyisourate amidohydrolase (MNXR8375_i), EC 3.5.2.17
   H(+) + 5-hydroxy-2-oxo-4-ureido-2,5-dihydro-1H-imidazole-5-carboxylate <-> 5-hydroxyisouric acid + H2O  (intracellular)
   Genes: Rxyl_2844 or MetaCyc_GH8O_2904_MONOMER

79. Xanthosine:orthophosphate ribosyltransferase (MNXR4528_i), EC 2.4.2.-, 2.4.2.1
   9H-xanthine + alpha-D-ribose 1-phosphate(2-) <-> xanthosine + phosphate  (intracellular)
   Genes: MetaCyc_GH8O_612_MONOMER

80. inosine:phosphate alpha-D-ribosyltransferase (MNXR4526_i), EC 2.4.2.1, 2.4.2.15, 2.4.2.44
   hypoxanthine + alpha-D-ribose 1-phosphate(2-) <-> inosine + phosphate  (intracellular)
   Genes: MetaCyc_GH8O_612_MONOMER

81. Adenosine:phosphate alpha-D-ribosyltransferase (MNXR4522_i), EC 2.4.2.1, 2.4.2.28
   adenosine + phosphate <-> adenine + alpha-D-ribose 1-phosphate(2-)  (intracellular)
   Genes: Rxyl_1896 or MetaCyc_GH8O_612_MONOMER

82. D-Ribose 1,5-phosphomutase (MNXR55844_i), EC 5.4.2.2, 5.4.2.7
   alpha-D-ribose 1-phosphate(2-) <-> D-ribose 5-phosphate  (intracellular)
   Genes: Rxyl_0610 or MetaCyc_GH8O_616_MONOMER

83. ATP:D-ribose-5-phosphate diphosphotransferase (MNXR55861_i), EC 2.7.6.1
   H(+) + AMP + 5-phosphoribosyl diphosphate <-> ATP + D-ribose 5-phosphate  (intracellular)
   Genes: Rxyl_0895 or MetaCyc_GH8O_905_MONOMER

84. 1-(5-Phosphoribosyl)-5-amino-4-carboxyimidazole:L-aspartate ligase (ADP-forming) (MNXR4425_i), EC 6.3.2.6
   H(+) + (2S)-2-[5-amino-1-(5-O-phosphonato-beta-D-ribosyl)imidazole-4-carboxamido]succinate + ADP + phosphate <-> ATP + L-aspartate(1-) + 5-amino-1-(5-phosphonato-D-ribosyl)imidazole-4-carboxylate  (intracellular)
   Genes: Rxyl_0993 or MetaCyc_GH8O_1005_MONOMER

85. 5-carboxyamino-1-(5-phospho-D-ribosyl)imidazole carboxymutase (MNXR591_i), EC 5.4.99.18
   5-amino-1-(5-phosphonato-D-ribosyl)imidazole-4-carboxylate <-> 5-carboxylatoamino-1-(5-O-phosphonato-D-ribosyl)imidazole(3-)  (intracellular)
   Genes: Rxyl_0253 or MetaCyc_GH8O_256_MONOMER

86. ATP:ADP phosphatransferase (MNXR883_i), EC 2.4.2.12, 2.7.4.6, 3.6.4.10
   ATP + ADP <-> ATP + ADP  (intracellular)
   Genes: Rxyl_1532 or Rxyl_0913

87. ATP:AMP phosphotransferase (MNXR479_i), EC 2.7.4.3
   AMP + ATP <-> 2 ADP  (intracellular)
   Genes: Rxyl_2134 or MetaCyc_GH8O_2173_MONOMER

88. ATP:IDP phosphotransferase (MNXR55766_i), EC 2.7.4.6
   H(+) + ATP + IDP <-> ITP(3-) + ADP  (intracellular)
   Genes: Rxyl_1532

89. ATP:dIDP phosphotransferase (MNXR55758_i), EC 2.7.4.6
   dIDP + ATP <-> dITP + ADP  (intracellular)
   Genes: Rxyl_1532

90. ATP:adenosine 5'-phosphotransferase (MNXR486_i), EC 2.7.1.20, 2.7.1.74
   H(+) + AMP + ADP <-> adenosine + ATP  (intracellular)
   Genes: Rxyl_0306 or Rxyl_2311

91. Adenosine 5'-monophosphate phosphohydrolase (MNXR3880_i), EC 3.1.3.1, 3.1.3.2, 3.1.3.31, 3.1.3.5, 3.1.3.6, 3.6.1.11, 3.6.1.5, 3.6.1.9
   adenosine + phosphate <-> AMP + H2O  (intracellular)
   Genes: Rxyl_0306 or Rxyl_2311 or MetaCyc_GH8O_2361_MONOMER

92. ATP phosphohydrolase (MNXR892_i), EC 3.6.3.6
   H2O + ATP <-> H(+) + ADP + phosphate  (intracellular)
   Genes: MetaCyc_GH8O_117_MONOMER or MetaCyc_GH8O_303_MONOMER or MetaCyc_GH8O_683_MONOMER or MetaCyc_GH8O_1399_MONOMER or MetaCyc_GH8O_2223_MONOMER or MetaCyc_GH8O_2834_MONOMER or MetaCyc_GH8O_3214_MONOMER or MetaCyc_GH8O_2345_MONOMER or MetaCyc_GH8O_218_MONOMER or MetaCyc_GH8O_1840_MONOMER or MetaCyc_GH8O_2229_MONOMER or MetaCyc_GH8O_1824_MONOMER

93. guanosine 3'-diphosphate 5'-triphosphate 5'-phosphohydrolase (MNXR55609_i), EC 3.6.1.11, 3.6.1.40
   2 H(+) + guanosine 3',5'-bis(diphosphate) + phosphate <-> H(+) + guanosine 3'-diphosphate 5'-triphosphate + H2O  (intracellular)

94. ATP:GTP 3'-diphosphotransferase (MNXR55610_i), EC 2.7.6.5
   H(+) + AMP + guanosine 3'-diphosphate 5'-triphosphate <-> ATP + GTP  (intracellular)
   Genes: Rxyl_1338 or MetaCyc_GH8O_1362_MONOMER